Diaphorobacter-nitroreducens (paromita98/RECONSTRUCTION-OF-GENOME-SCALE-METABOLIC-MODEL): beta-alanine biosynthesis I
Organism: Diaphorobacter nitroreducens
7 reactions and 9 genes.

- H2O + O2 + Putrescine → H2O2 + NH3 + 4-Aminobutanal in the cytosol. Putrescine:oxygen oxidoreductase (deaminating) (EC 1.4.3.22), no gene assigned.
- H2O + O2 + Histamine → H2O2 + NH3 + Imidazole acetaldehyde in the cytosol. 1H-Imidazole-4-ethanamine:oxygen oxidoreductase (deaminating) (copper-containing) (EC 1.4.3.22), no gene assigned.
- H2O + O2 + Tryptamine → H2O2 + NH3 + Indoleacetaldehyde in the cytosol. Tryptamine:oxygen oxidoreductase(deaminating)(flavin-containing) (EC 1.4.3.22), no gene assigned.
- H2O + Betaine aldehyde + NAD → 2 H+ + NADH + BET in the cytosol. p-cumic alcohol:NAD+ oxidoreductase (EC 1.2.1.8), encoded by NZ_CP016278_1_1112612_1114045 or NZ_CP016278_1_1146172_1147626 or NZ_CP016278_1_1242320_1243795 or NZ_CP016278_1_2094770_2096209 or NZ_CP016278_1_2209637_2208204 or NZ_CP016278_1_2751340_2749760 or NZ_CP016278_1_2979003_2980655 or NZ_CP016278_1_470308_468896 or NZ_CP016278_1_747386_745956.
- H2O + Betaine aldehyde + NADP ⇌ 2 H+ + NADPH + BET in the cytosol. p-Cumic alcohol:NADP+ oxidoreductase (EC 1.2.1.8), encoded by NZ_CP016278_1_1112612_1114045 or NZ_CP016278_1_1146172_1147626 or NZ_CP016278_1_1242320_1243795 or NZ_CP016278_1_2094770_2096209 or NZ_CP016278_1_2209637_2208204 or NZ_CP016278_1_2751340_2749760 or NZ_CP016278_1_2979003_2980655 or NZ_CP016278_1_470308_468896 or NZ_CP016278_1_747386_745956.
- H2O + O2 + 1,3-Propanediamine → H2O2 + NH3 + 3-Aminopropanal in the cytosol. primary-amine oxidase (EC 1.4.3.22), no gene assigned.
- H2O + O2 + N-Methylputrescine → H2O2 + NH3 + 4-Methylaminobutanal in the cytosol. rxn03639 (EC 1.4.3.22), no gene assigned.